AGORA2 Escherichia coli KTE90: Pentose and glucuronate interconversions
Organism: Escherichia coli KTE90
32 reactions and 48 genes.

1. 2-dehydro-3-deoxy-D-pentonate aldolase (2DDPENGAL)
   2-Dehydro-3-deoxy-L-pentonate ⇌ glycolaldehyde + Pyruvate  (cytosol)
   Genes: WP_001198699.1

2. 2-Dehydro-3-deoxy-D-fuconate glycolaldehyde (DHDOFGA)
   2-Dehydro-3-deoxy-D-fuconate ⇌ (R)-lactaldehyde + Pyruvate  (cytosol)
   Genes: WP_001198699.1

3. lacaldehyde reductase (R-propane-1,2-diol forming) (LCARR), EC 1.1.1.77
   proton + (R)-lactaldehyde + Nicotinamide adenine dinucleotide - reduced ⇌ (R)-propane-1,2-diol + Nicotinamide adenine dinucleotide  (cytosol)
   Genes: WGU_RS07810 or WP_000013588.1

4. Lacaldehyde reductase (R-propane-1,2-diol forming), NADPH (LCARRy), EC 1.1.1.21
   proton + (R)-lactaldehyde + Nicotinamide adenine dinucleotide phosphate - reduced ⇌ (R)-propane-1,2-diol + Nicotinamide adenine dinucleotide phosphate  (cytosol)
   Genes: WP_001058807.1

5. arabinose-5-phosphate isomerase (A5PISO), EC 5.3.1.13
   D-ribulose 5-phosphate(2-) ⇌ D-Arabinose 5-phosphate  (cytosol)
   Genes: WGU_RS05750 or WGU_RS07590

6. ATP:D-arabinose 5-phosphotransferase (ARABDPT)
   D-Arabinose + ATP ⇌ ADP + D-Arabinose 5-phosphate + proton  (cytosol)
   Genes: WGU_RS03325

7. L-Arabitol:NAD+ 1-oxidoreductase (ABTLOR)
   L-arabinitol + Nicotinamide adenine dinucleotide ⇌ L-arabinose + proton + Nicotinamide adenine dinucleotide - reduced  (cytosol)
   Genes: WP_001058807.1

8. L-arabinitol:NADP oxidoreductase (ABTOXy), EC 1.1.1.21
   L-arabinitol + Nicotinamide adenine dinucleotide phosphate ⇌ L-arabinose + proton + Nicotinamide adenine dinucleotide phosphate - reduced  (cytosol)
   Genes: WP_001058807.1

9. L-arabinose isomerase (ARAI), EC 5.3.1.4
   L-arabinose ⇌ L-Ribulose  (cytosol)
   Genes: (WGU_RS22160 or WP_000151734.1) or (WGU_RS11360 or WP_001170701.1 or WGU_RS13835 or WGU_RS11485)

10. altronate hydrolase (ALTRH), EC 4.2.1.7
   D-Altronate → 2-Dehydro-3-deoxy-D-gluconate + Water  (cytosol)
   Genes: WP_001199377.1 or WGU_RS06280

11. 2-dehydro-3-deoxygluconokinase (DDGLK), EC 2.7.1.178, 2.7.1.45
   2-Dehydro-3-deoxy-D-gluconate + ATP → 2-Dehydro-3-deoxy-D-gluconate 6-phosphate + ADP + proton  (cytosol)
   Genes: WGU_RS04195

12. 2-deoxy-D-gluconate 3-dehydrogenase (DGC3D2)
   2-Dehydro-3-deoxy-D-gluconate + Nicotinamide adenine dinucleotide ⇌ 2,5-Diketo-3-deoxy-D-gluconate + proton + Nicotinamide adenine dinucleotide - reduced  (cytosol)
   Genes: WGU_RS07595 or WP_000603504.1

13. 2-deoxy-D-gluconate 3-dehydrogenase (DOGDH)
   2-Deoxy-D-gluconate + Nicotinamide adenine dinucleotide ⇌ 3-Dehydro-2-deoxy-D-gluconate + proton + Nicotinamide adenine dinucleotide - reduced  (cytosol)
   Genes: WGU_RS07595

14. D ribose aldose ketose isomerase (DRIBI)
   D-ribose ⇌ D-ribulose  (cytosol)
   Genes: WGU_RS15380

15. L-Galactono-1,4-lactone:oxygen 3-oxidoreductase (GLACOR)
   L-Galactono-1,4-lactone + O2 ⇌ L-ascorbate + Hydrogen peroxide + proton  (cytosol)
   Genes: WP_000853970.1

16. D-Galactono-1,4-lactone hydroxyacylhydrolase (GLHAH)
   gamma-D-Galactonolactone + Water ⇌ D-Galactonate + proton  (cytosol)
   Genes: WP_001593966.1

17. ATP:D-galacturonate 1-phosphotransferase (GLRNTPT)
   ATP + D-Galacturonate ⇌ ADP + D-Galacturonate 1-phosphate  (cytosol)
   Genes: WP_001295424.1

18. glucuronate isomerase (D-glucuronate) (GUI1), EC 5.3.1.12
   D-glucuronate ⇌ D-Fructuronate  (cytosol)
   Genes: WGU_RS06275 or WP_000187441.1

19. Mannonate oxidoreductase (MANAO), EC 1.1.1.57
   D-Mannonate + Nicotinamide adenine dinucleotide ⇌ D-Fructuronate + proton + Nicotinamide adenine dinucleotide - reduced  (cytosol)
   Genes: (WGU_RS22885 or WP_000527797.1 or WGU_RS14090) or WP_000208194.1

20. glucuronate isomerase (D-galacturonate) (GUI2), EC 5.3.1.12
   D-Galacturonate ⇌ D-Tagaturonate  (cytosol)
   Genes: WGU_RS06275 or WP_000187441.1

21. tagaturonate reductase (TAGURr), EC 1.1.1.58
   D-Altronate + Nicotinamide adenine dinucleotide ⇌ proton + Nicotinamide adenine dinucleotide - reduced + D-Tagaturonate  (cytosol)
   Genes: WP_000854624.1 or WGU_RS14235

22. 3-keto-L-gulonate 6-phosphate decarboxylase (KG6PDC), EC 4.1.1.85
   3-keto-L-gulonate-6-phosphate + proton → Carbon dioxide + L-Xylulose 5-phosphate  (cytosol)
   Genes: WGU_RS00745

23. L-ribulose-5-phosphate 3-epimerase (RB5PE), EC 5.1.3.22, 5.-.-.-
   L-Ribulose 5-phosphate ⇌ L-Xylulose 5-phosphate  (cytosol)
   Genes: 1169367.3.3796_38.peg or 1169367.3.4678_37.peg

24. D-mannonate hydrolyase (MNNH), EC 4.2.1.8
   D-Mannonate → 2-Dehydro-3-deoxy-D-gluconate + Water  (cytosol)
   Genes: WGU_RS22890 or WP_000438591.1

25. ATP:D-ribulose-5-phosphate 1-phosphotransferase (PRKIN), EC 2.7.1.19
   ATP + D-ribulose 5-phosphate(2-) ⇌ ADP + proton + D-Ribulose 1,5-bisphosphate  (cytosol)
   Genes: WP_001274680.1 or WGU_RS22505

26. L-ribulose-phosphate 4-epimerase (RBP4E), EC 5.1.3.4
   L-Ribulose 5-phosphate ⇌ D-xylulose 5-phosphate(2-)  (cytosol)
   Genes: WGU_RS22165 or WP_000888668.1

27. Rhamnulokinase (RMK2), EC 2.7.1.5
   ATP + L-xylulose ⇌ ADP + proton + L-Xylulose 1-phosphate  (cytosol)
   Genes: WGU_RS02300 or WP_000144052.1

28. UDP-glucose 4,6-hydro-lyase (UDP-4-dehydro-6-deoxy-D-glucose-forming) (UDPG46HL)
   UDPglucose ⇌ Water + UDP-4-dehydro-6-deoxy-D-glucose  (cytosol)
   Genes: WP_000438591.1 or WGU_RS22890

29. UDPglucoseNAD+ oxidoreductase (UDPGDr), EC 1.1.1.22
   Water + 2 Nicotinamide adenine dinucleotide + UDPglucose ⇌ 3 proton + 2 Nicotinamide adenine dinucleotide - reduced + UDP-D-glucuronate  (cytosol)
   Genes: WGU_RS11500 or WP_000704853.1

30. xylose isomerase (XYLI1), EC 5.3.1.5
   aldehydo-D-xylose ⇌ D-xylulose  (cytosol)
   Genes: (WGU_RS03985 or WP_001149581.1) or (WP_000789986.1 or WGU_RS01700)

31. 3-Dehydro-L-gulonate:NAD+ 2-oxidoreductase (3DGUR), EC 1.1.1.130
   3-dehydro-L-gulonate + Nicotinamide adenine dinucleotide phosphate ⇌ (4R,5S)-4,5,6-trihydroxy-2,3-dioxohexanoate + proton + Nicotinamide adenine dinucleotide phosphate - reduced  (cytosol)
   Genes: WGU_RS03935 or WGU_RS03935

32. 2,3 dioxo-L-gulonate reductase (DOGULNR), EC 1.1.1.-
   (4R,5S)-4,5,6-trihydroxy-2,3-dioxohexanoate + proton + Nicotinamide adenine dinucleotide - reduced → 3-dehydro-L-gulonate + Nicotinamide adenine dinucleotide  (cytosol)
   Genes: WGU_RS03935 or WGU_RS03935

Genes: WP_001198699.1, WGU_RS03935, WGU_RS05750, WGU_RS07590, WP_001058807.1, WP_001199377.1, WGU_RS06280, WGU_RS03325, WGU_RS22160, WP_000151734.1, WGU_RS11360, WP_001170701.1, WGU_RS13835, WGU_RS11485, WGU_RS04195, WGU_RS07595, WP_000603504.1, WGU_RS15380, WP_000853970.1, WP_001593966.1, WP_001295424.1, WGU_RS06275, WP_000187441.1, WGU_RS00745, WGU_RS07810, WP_000013588.1, WGU_RS22885, WP_000527797.1, WGU_RS14090, WP_000208194.1, WGU_RS22890, WP_000438591.1, WP_001274680.1, WGU_RS22505, 1169367.3.3796_38.peg, 1169367.3.4678_37.peg, WGU_RS22165, WP_000888668.1, WGU_RS02300, WP_000144052.1, WP_000854624.1, WGU_RS14235, WGU_RS11500, WP_000704853.1, WGU_RS03985, WP_001149581.1, WP_000789986.1, WGU_RS01700